One subsystem of AGORA 1.03 Parabacteroides goldsteinii dnLKV18, a genome-scale metabolic model of Parabacteroides goldsteinii dnLKV18: 13 reactions and 7 genes.

- Glyceraldehyde 3-phosphate + proton + pyruvate -> carbon dioxide + 1-deoxy-D-xylulose 5-phosphate in the cytosol. 1-deoxy-D-xylulose 5-phosphate synthase (EC 2.2.1.7), encoded by 1235789.3.peg.4265.
- 1-deoxy-D-xylulose 5-phosphate + proton + Nicotinamide adenine dinucleotide phosphate - reduced <-> 2-C-methyl-D-erythritol 4-phosphate + Nicotinamide adenine dinucleotide phosphate in the cytosol. 1-deoxy-D-xylulose reductoisomerase, reversible, encoded by g.31352.CDS.2477.
- 2-C-methyl-D-erythritol 4-phosphate + CTP + proton -> 4-(cytidine 5-diphospho)-2-C-methyl-D-erythritol + Diphosphate in the cytosol. 2-C-methyl-D-erythritol 4-phosphate cytidylyltransferase (EC 2.7.7.60), encoded by g.31352.CDS.4251.
- 4-(cytidine 5-diphospho)-2-C-methyl-D-erythritol + ATP -> 2-phospho-4-(cytidine 5-diphospho)-2-C-methyl-D-erythritol + ADP + proton in the cytosol. 4-(cytidine 5-diphospho)-2-C-methyl-D-erythritol kinase (EC 2.7.1.148), encoded by g.31352.CDS.972.
- 2-phospho-4-(cytidine 5-diphospho)-2-C-methyl-D-erythritol -> 2-C-methyl-D-erythritol 2,4-cyclodiphosphate + CMP in the cytosol. 2-C-methyl-D-erythritol 2,4-cyclodiphosphate synthase (EC 4.6.1.12), encoded by g.31352.CDS.4310.
- 2-C-methyl-D-erythritol 2,4-cyclodiphosphate + Nicotinamide adenine dinucleotide - reduced -> 1-hydroxy-2-methyl-2-(E)-butenyl 4-diphosphate + Water + Nicotinamide adenine dinucleotide in the cytosol. 2C-methyl-D-erythritol 2,4 cyclodiphosphate dehydratase, encoded by g.31352.CDS.4818.
- 1-hydroxy-2-methyl-2-(E)-butenyl 4-diphosphate + proton + Nicotinamide adenine dinucleotide - reduced -> Dimethylallyl diphosphate + Water + Nicotinamide adenine dinucleotide in the cytosol. 1-hydroxy-2-methyl-2-(E)-butenyl 4-diphosphate reductase (dmpp) (EC 1.17.1.2), encoded by g.31352.CDS.2855.
- 1-hydroxy-2-methyl-2-(E)-butenyl 4-diphosphate + proton + Nicotinamide adenine dinucleotide phosphate - reduced <-> Dimethylallyl diphosphate + Water + Nicotinamide adenine dinucleotide phosphate in the cytosol. 4-hydroxy-3-methylbut-2-enyl diphosphate reductase (NADP), reversible, encoded by g.31352.CDS.2855.
- 1-hydroxy-2-methyl-2-(E)-butenyl 4-diphosphate + proton + Nicotinamide adenine dinucleotide - reduced -> Water + Isopentenyl diphosphate + Nicotinamide adenine dinucleotide in the cytosol. 1-hydroxy-2-methyl-2-(E)-butenyl 4-diphosphate reductase (ipdp) (EC 1.17.1.2), encoded by g.31352.CDS.2855.
- all-trans-Heptaprenyl diphosphate + Isopentenyl diphosphate -> all-trans-Octaprenyl diphosphate + Diphosphate in the cytosol. all-trans-Heptaprenyltransferase, encoded by unknown gene.
- all-trans-Hexaprenyl diphosphate + Isopentenyl diphosphate -> all-trans-Heptaprenyl diphosphate + Diphosphate in the cytosol. trans-hexaprenyltranstransferase (EC 2.5.1.-), encoded by unknown gene.
- Farnesyl diphosphate + 3 Isopentenyl diphosphate -> all-trans-Hexaprenyl diphosphate + 3 Diphosphate in the cytosol. Hexaprenyl-pyrophosphate-synthase, encoded by unknown gene.
- 1-hydroxy-2-methyl-2-(E)-butenyl 4-diphosphate + proton + Nicotinamide adenine dinucleotide phosphate - reduced -> Water + Isopentenyl diphosphate + Nicotinamide adenine dinucleotide phosphate in the cytosol. isopentenyl-diphosphateNAD(P)+ oxidoreductase, encoded by g.31352.CDS.2855.

Genes: g.31352.CDS.972, g.31352.CDS.2855, g.31352.CDS.2477, 1235789.3.peg.4265, g.31352.CDS.4818, g.31352.CDS.4310, g.31352.CDS.4251

Subsystem: Terpenoid backbone biosynthesis